C5-branched dibasic acid metabolism in Saccharomyces cerevisiae S288C
Subsystem of Model Exported from COBRA Toolbox (hongzhonglu/yeast_GEM_multi_omics_analysis), a genome-scale metabolic model of Saccharomyces cerevisiae S288C. It holds 3 reactions and 2 genes.

- ATP + coenzyme A + itaconate ⇌ ADP + itaconyl-CoA + phosphate in the cytoplasm. itaconate-CoA ligase (ADP-forming), encoded by LSC2 [YGR244C] and LSC1 [YOR142W].
- cis-aconitate ⇌ trans-aconitate in the cytoplasm. spontaneous cis-aconitate(3-) to trans-aconitate, no gene assigned.
- cis-aconitate ⇌ trans-aconitate in the cytoplasm. spontaneous cis-aconitate(3-) to trans-aconitate, no gene assigned.

Genes: LSC2, LSC1